A KEGG organism pathway
Organism: Rubrobacter radiotolerans (Prokaryotes > Bacteria > Actinomycetota > Rubrobacter) (part 6 of 7)
Derived from the reference map by orthology, which does not show that the pathway is active here.

Further reactions:
IMP <=> Hypoxanthine. IMP + Diphosphate <=> Hypoxanthine + 5-Phospho-alpha-D-ribose 1-diphosphate (R01132, EC 2.4.2.8). Catalysed by hypoxanthine phosphoribosyltransferase: RradSPS_0125, RradSPS_1974.
Dimethylallyl diphosphate <=> tRNA containing 6-isopentenyladenosine. Dimethylallyl diphosphate + tRNA adenine <=> Diphosphate + tRNA containing 6-isopentenyladenosine (R01122, EC 2.5.1.75). Catalysed by tRNA dimethylallyltransferase: RradSPS_1434.
3-Methyl-2-oxobutanoic acid <=> L-Valine. L-Valine + H2O + NAD+ <=> 3-Methyl-2-oxobutanoic acid + Ammonia + NADH + H+ (R01434, EC 1.4.1.9). Catalysed by leucine dehydrogenase: RradSPS_0446.
3-Methyl-2-oxobutanoic acid <=> [Dihydrolipoyllysine-residue (2-methylpropanoyl)transferase] S-(2-methylpropanoyl)dihydrolipoyllysine. 3-Methyl-2-oxobutanoic acid + Enzyme N6-(lipoyl)lysine <=> [Dihydrolipoyllysine-residue (2-methylpropanoyl)transferase] S-(2-methylpropanoyl)dihydrolipoyllysine + CO2 (R01701, EC 1.2.4.4). Catalysed by 2-oxoisovalerate dehydrogenase E1 component subunit alpha: RradSPS_0429; 2-oxoisovalerate dehydrogenase E1 component subunit beta: RradSPS_0430; 2-oxoisovalerate dehydrogenase E1 component: RradSPS_2475.
2-Oxobutanoate <=> 2-(alpha-Hydroxypropyl)thiamine diphosphate. 2-Oxobutanoate + Thiamin diphosphate <=> 2-(alpha-Hydroxypropyl)thiamine diphosphate + CO2 (R10996, EC 1.2.4.4). Catalysed by 2-oxoisovalerate dehydrogenase E1 component subunit alpha: RradSPS_0429; 2-oxoisovalerate dehydrogenase E1 component subunit beta: RradSPS_0430; 2-oxoisovalerate dehydrogenase E1 component: RradSPS_2475.
2-(alpha-Hydroxypropyl)thiamine diphosphate <=> Enzyme N6-(S-propyldihydrolipoyl)lysine. 2-(alpha-Hydroxypropyl)thiamine diphosphate + Enzyme N6-(lipoyl)lysine <=> Enzyme N6-(S-propyldihydrolipoyl)lysine + Thiamin diphosphate (R10997, EC 1.2.4.4). Catalysed by 2-oxoisovalerate dehydrogenase E1 component subunit alpha: RradSPS_0429; 2-oxoisovalerate dehydrogenase E1 component subunit beta: RradSPS_0430; 2-oxoisovalerate dehydrogenase E1 component: RradSPS_2475.
(S)-3-Methyl-2-oxopentanoic acid <=> L-Isoleucine. L-Isoleucine + NAD+ + H2O <=> (S)-3-Methyl-2-oxopentanoic acid + Ammonia + NADH + H+ (R02196, EC 1.4.1.9). Catalysed by leucine dehydrogenase: RradSPS_0446.
(S)-3-Methyl-2-oxopentanoic acid <=> [Dihydrolipoyllysine-residue (2-methylpropanoyl)transferase] S-(2-methylbutanoyl)dihydrolipoyllysine. (S)-3-Methyl-2-oxopentanoic acid + Enzyme N6-(lipoyl)lysine <=> [Dihydrolipoyllysine-residue (2-methylpropanoyl)transferase] S-(2-methylbutanoyl)dihydrolipoyllysine + CO2 (R04225, EC 1.2.4.4). Catalysed by 2-oxoisovalerate dehydrogenase E1 component subunit alpha: RradSPS_0429; 2-oxoisovalerate dehydrogenase E1 component subunit beta: RradSPS_0430; 2-oxoisovalerate dehydrogenase E1 component: RradSPS_2475.
(S)-2-Methylbutanoyl-CoA <=> [Dihydrolipoyllysine-residue (2-methylpropanoyl)transferase] S-(2-methylbutanoyl)dihydrolipoyllysine. (S)-2-Methylbutanoyl-CoA + Enzyme N6-(dihydrolipoyl)lysine <=> CoA + [Dihydrolipoyllysine-residue (2-methylpropanoyl)transferase] S-(2-methylbutanoyl)dihydrolipoyllysine (R03174, EC 2.3.1.168). Catalysed by 2-oxoisovalerate dehydrogenase E2 component (dihydrolipoyl transacylase): RradSPS_0431.
D-Fructose <=> D-Fructose 6-phosphate. ATP + D-Fructose <=> ADP + D-Fructose 6-phosphate (R00760, EC 2.7.1.4). Catalysed by fructokinase: RradSPS_0531.
D-Fructose 1-phosphate <=> Glycerone phosphate. D-Fructose 1-phosphate <=> Glycerone phosphate + D-Glyceraldehyde (R02568, EC 4.1.2.13). Catalysed by fructose-bisphosphate aldolase, class I: RradSPS_0410; fructose-bisphosphate aldolase, class II: RradSPS_1112, RradSPS_2457; fructose-bisphosphate aldolase, class I: RradSPS_3024.
D-Fructose 1-phosphate <=> D-Fructose 1,6-bisphosphate. ATP + D-Fructose 1-phosphate <=> ADP + D-Fructose 1,6-bisphosphate (R13203, EC 2.7.1.56). Catalysed by 1-phosphofructokinase: RradSPS_0518, RradSPS_1655.
D-Fructose <=> D-Fructose 1-phosphate. Protein N(pi)-phospho-L-histidine + D-Fructose <=> Protein histidine + D-Fructose 1-phosphate (R03232, EC 2.7.1.202). Catalysed by fructose PTS system EIIA component: RradSPS_1654; fructose PTS system EIIBC or EIIC component: RradSPS_1653.
beta-D-Glucose <=> beta-D-Glucose 6-phosphate. ATP + beta-D-Glucose <=> ADP + beta-D-Glucose 6-phosphate (R01600, EC 2.7.1.2). Catalysed by glucokinase: RradSPS_0182, RradSPS_0781, RradSPS_3047.
beta-D-Glucose <=> beta-D-Glucose 6-phosphate. Polyphosphate + beta-D-Glucose <=> Polyphosphate + beta-D-Glucose 6-phosphate (R02187, EC 2.7.1.63). Catalysed by polyphosphate glucokinase: RradSPS_1162.
CTP <=> CMP. CTP + H2O <=> CMP + Diphosphate (R00515, EC 3.6.1.-). Catalysed by nucleoside triphosphate pyrophosphatase: RradSPS_1540.
CMP <=> Cytidine. CMP + H2O <=> Cytidine + Orthophosphate (R00511, EC 3.1.3.5). Catalysed by 5'-nucleotidase: RradSPS_2984; 5'/3'-nucleotidase: RradSPS_0501.
Cytidine <=> Uridine. Cytidine + H2O <=> Uridine + Ammonia (R01878, EC 3.5.4.5). Catalysed by cytidine deaminase: RradSPS_1514.
CDP <=> CMP. ATP + CMP <=> ADP + CDP (R00512, EC 2.7.4.25). Catalysed by CMP/dCMP kinase: RradSPS_1446.
dUDP <=> dUMP. ATP + dUMP <=> ADP + dUDP (R02098, EC 2.7.4.9). Catalysed by dTMP kinase: RradSPS_1741.
dUMP <=> dCMP. dCMP + H2O <=> dUMP + Ammonia (R01663, EC 3.5.4.12). Catalysed by dCMP deaminase: RradSPS_1588.
5-Aminopentanoate <=> D-Proline (R02825, EC 1.21.4.1). Catalysed by D-proline reductase (dithiol) PrdB: RradSPS_1992, RradSPS_2041.
D-Proline <=> 1-Pyrroline-2-carboxylate. D-Proline + Oxygen <=> 1-Pyrroline-2-carboxylate + Hydrogen peroxide (R02894, EC 1.4.3.3). Catalysed by D-amino-acid oxidase: RradSPS_2517.
Cadaverine <=> 5-Aminopentanal. Cadaverine + H2O + Oxygen <=> 5-Aminopentanal + Ammonia + Hydrogen peroxide (R06740, EC 1.4.3.21). Catalysed by primary-amine oxidase: RradSPS_0331, RradSPS_3071.
L-Serine <=> 5,10-Methylenetetrahydromethanopterin. L-Serine + 5,6,7,8-Tetrahydromethanopterin <=> 5,10-Methylenetetrahydromethanopterin + Glycine + H2O (R09099, EC 2.1.2.1). Catalysed by glycine hydroxymethyltransferase: RradSPS_1590.
D-Glycerate <=> 2-Hydroxy-3-oxopropanoate. D-Glycerate + NAD+ <=> 2-Hydroxy-3-oxopropanoate + NADH + H+ (R01745, EC 1.1.1.60). Catalysed by 2-hydroxy-3-oxopropionate reductase: RradSPS_1313, RradSPS_1640.
D-Glycerate <=> 2-Hydroxy-3-oxopropanoate. D-Glycerate + NADP+ <=> 2-Hydroxy-3-oxopropanoate + NADPH + H+ (R01747, EC 1.1.1.60). Catalysed by 2-hydroxy-3-oxopropionate reductase: RradSPS_1313, RradSPS_1640.
Chitobiose <=> N-Acetyl-D-glucosamine. Chitobiose + H2O <=> 2 N-Acetyl-D-glucosamine (R00022, EC 3.2.1.52). Catalysed by beta-N-acetylhexosaminidase: RradSPS_1771.
Protoporphyrin <=> Magnesium protoporphyrin. ATP + Protoporphyrin + Magnesium cation + H2O <=> ADP + Orthophosphate + Magnesium protoporphyrin + 2 H+ (R03877, EC 6.6.1.1). Catalysed by magnesium chelatase subunit D: RradSPS_0814.
Protochlorophyllide <=> Chlorophyllide. Chlorophyllide + Oxidized ferredoxin + 2 ADP + 2 Orthophosphate <=> Protochlorophyllide + Reduced ferredoxin + 2 ATP + 2 H2O (R06282, EC 1.3.7.7). Catalysed by light-independent protochlorophyllide reductase subunit N: RradSPS_2244; light-independent protochlorophyllide reductase subunit B: RradSPS_2245.
Hydroxyproline <=> L-1-Pyrroline-3-hydroxy-5-carboxylate. Hydroxyproline + NAD+ <=> L-1-Pyrroline-3-hydroxy-5-carboxylate + NADH + H+ (R03291, EC 1.5.1.2). Catalysed by pyrroline-5-carboxylate reductase: RradSPS_1492.
Hydroxyproline <=> L-1-Pyrroline-3-hydroxy-5-carboxylate. Hydroxyproline + NADP+ <=> L-1-Pyrroline-3-hydroxy-5-carboxylate + NADPH + H+ (R03293, EC 1.5.1.2). Catalysed by pyrroline-5-carboxylate reductase: RradSPS_1492.
alpha-D-Ribose 1-phosphate <=> D-Ribose 5-phosphate (R01057, EC 5.4.2.7). Catalysed by phosphopentomutase: RradSPS_2240.
UMP <=> UTP. UTP + H2O <=> UMP + Diphosphate (R00662, EC 3.6.1.-). Catalysed by nucleoside triphosphate pyrophosphatase: RradSPS_1540.
UMP <=> Uridine. UMP + H2O <=> Uridine + Orthophosphate (R00963, EC 3.1.3.5). Catalysed by 5'-nucleotidase: RradSPS_2984; 5'/3'-nucleotidase: RradSPS_0501.
UMP <=> Uracil. UMP + Diphosphate <=> Uracil + 5-Phospho-alpha-D-ribose 1-diphosphate (R00966, EC 2.4.2.9). Catalysed by uracil phosphoribosyltransferase: RradSPS_1589; pyrimidine operon attenuation protein / uracil phosphoribosyltransferase: RradSPS_1488.
Thiamin diphosphate <=> Thiamin triphosphate. Thiamin diphosphate + ADP <=> Thiamin triphosphate + AMP (R11319, EC 2.7.4.3). Catalysed by adenylate kinase: RradSPS_1922, RradSPS_2567.
Inositol 1-phosphate <=> myo-Inositol. Inositol 1-phosphate + H2O <=> myo-Inositol + Orthophosphate (R01185, EC 3.1.3.25). Catalysed by myo-inositol-1(or 4)-monophosphatase: RradSPS_0505.
1-Phosphatidyl-D-myo-inositol <=> Phosphatidyl-myo-inositol monomannoside. GDP-D-mannose + 1-Phosphatidyl-D-myo-inositol <=> GDP + Phosphatidyl-myo-inositol monomannoside (R12038, EC 2.4.1.345). Catalysed by phosphatidyl-myo-inositol alpha-mannosyltransferase: RradSPS_0381.
Triacylated phosphatidyl-myo-inositol monomannoside <=> Triacylated phosphatidyl-myo-inositol dimannoside. GDP-D-mannose + Triacylated phosphatidyl-myo-inositol monomannoside <=> GDP + Triacylated phosphatidyl-myo-inositol dimannoside (R12041, EC 2.4.1.346). Catalysed by phosphatidyl-myo-inositol dimannoside synthase: RradSPS_0753.
Phosphatidyl-myo-inositol monomannoside <=> Phosphatidyl-myo-inositol dimannoside. GDP-D-mannose + Phosphatidyl-myo-inositol monomannoside <=> GDP + Phosphatidyl-myo-inositol dimannoside (R12040, EC 2.4.1.346). Catalysed by phosphatidyl-myo-inositol dimannoside synthase: RradSPS_0753.
Menaquinone <=> Menaquinol. Menaquinone + H+ + NADH <=> Menaquinol + NAD+ (R02964, EC 1.6.5.2). Catalysed by NAD(P)H dehydrogenase (quinone): RradSPS_2011.
4-Hydroxybenzoate <=> 3,4-Dihydroxybenzoate. 4-Hydroxybenzoate + Oxygen + NADPH + H+ <=> 3,4-Dihydroxybenzoate + NADP+ + H2O (R01298, EC 1.14.13.2). Catalysed by p-hydroxybenzoate 3-monooxygenase: RradSPS_1066.
2-Polyprenyl-6-methoxy-1,4-benzoquinone <=> 2-Polyprenyl-3-methyl-6-methoxy-1,4-benzoquinone. 2-Polyprenyl-6-methoxy-1,4-benzoquinone + S-Adenosyl-L-methionine <=> 2-Polyprenyl-3-methyl-6-methoxy-1,4-benzoquinone + S-Adenosyl-L-homocysteine (R08774). Catalysed by demethylmenaquinone methyltransferase / 2-methoxy-6-polyprenyl-1,4-benzoquinol methylase: RradSPS_1751.
Links Ubiquinol and Ubiquinone. 2 Ubiquinol + Oxygen + 4 H+ <=> 2 Ubiquinone + 2 H2O + 4 H+ (R11325, EC 7.1.1.7). Catalysed by cytochrome bd ubiquinol oxidase subunit I: RradSPS_0290, RradSPS_1346, RradSPS_3068; cytochrome bd ubiquinol oxidase subunit II: RradSPS_1347, RradSPS_3067.
meso-2,6-Diaminoheptanedioate <=> UDP-N-acetylmuramoyl-L-alanyl-gamma-D-glutamyl-meso-2,6-diaminopimelate. ATP + UDP-N-acetylmuramoyl-L-alanyl-D-glutamate + meso-2,6-Diaminoheptanedioate <=> ADP + Orthophosphate + UDP-N-acetylmuramoyl-L-alanyl-gamma-D-glutamyl-meso-2,6-diaminopimelate (R02788, EC 6.3.2.13). Catalysed by UDP-N-acetylmuramoyl-L-alanyl-D-glutamate--2,6-diaminopimelate ligase: RradSPS_0507.
UDP-N-acetylmuramoyl-L-alanyl-gamma-D-glutamyl-meso-2,6-diaminopimelate <=> UDP-N-acetylmuramoyl-L-alanyl-D-glutamyl-6-carboxy-L-lysyl-D-alanyl-D-alanine. ATP + UDP-N-acetylmuramoyl-L-alanyl-gamma-D-glutamyl-meso-2,6-diaminopimelate + D-Alanyl-D-alanine <=> ADP + Orthophosphate + UDP-N-acetylmuramoyl-L-alanyl-D-glutamyl-6-carboxy-L-lysyl-D-alanyl-D-alanine (R04617, EC 6.3.2.10). Catalysed by UDP-N-acetylmuramoyl-tripeptide--D-alanyl-D-alanine ligase: RradSPS_1504.
UDP-N-acetylmuramoyl-L-alanyl-D-glutamyl-6-carboxy-L-lysyl-D-alanyl-D-alanine <=> Undecaprenyl-diphospho-N-acetylmuramoyl-L-alanyl-D-glutamyl-meso-2,6-diaminopimeloyl-D-alanyl-D-alanine. UDP-N-acetylmuramoyl-L-alanyl-D-glutamyl-6-carboxy-L-lysyl-D-alanyl-D-alanine + di-trans,poly-cis-Undecaprenyl phosphate <=> UMP + Undecaprenyl-diphospho-N-acetylmuramoyl-L-alanyl-D-glutamyl-meso-2,6-diaminopimeloyl-D-alanyl-D-alanine (R05630, EC 2.7.8.13). Catalysed by phospho-N-acetylmuramoyl-pentapeptide-transferase: RradSPS_1503.
Undecaprenyl-diphospho-N-acetylmuramoyl-L-alanyl-D-glutamyl-meso-2,6-diaminopimeloyl-D-alanyl-D-alanine <=> Undecaprenyl-diphospho-N-acetylmuramoyl-(N-acetylglucosamine)-L-alanyl-D-glutamyl-meso-2,6-diaminopimeloyl-D-alanyl-D-alanine. Undecaprenyl-diphospho-N-acetylmuramoyl-L-alanyl-D-glutamyl-meso-2,6-diaminopimeloyl-D-alanyl-D-alanine + UDP-N-acetyl-alpha-D-glucosamine <=> Undecaprenyl-diphospho-N-acetylmuramoyl-(N-acetylglucosamine)-L-alanyl-D-glutamyl-meso-2,6-diaminopimeloyl-D-alanyl-D-alanine + UDP (R05032, EC 2.4.1.227). Catalysed by UDP-N-acetylglucosamine--N-acetylmuramyl-(pentapeptide) pyrophosphoryl-undecaprenol N-acetylglucosamine transferase: RradSPS_1500.
Sucrose <=> D-Glucose + D-Fructose. Sucrose + H2O <=> D-Fructose + D-Glucose (R00801, EC 3.2.1.20). Catalysed by alpha-glucosidase: RradSPS_0198, RradSPS_1829, RradSPS_1885.
Sucrose <=> D-Fructose. Sucrose + Amylose <=> D-Fructose + Amylose (R01823, EC 2.4.1.4). Catalysed by amylosucrase: RradSPS_1086.
alpha,alpha-Trehalose <=> D-Glucose. alpha,alpha-Trehalose + H2O <=> 2 D-Glucose (R00010, EC 3.2.1.28). Catalysed by alpha,alpha-trehalase: RradSPS_2373.
UDP-glucose <=> alpha,alpha'-Trehalose 6-phosphate. UDP-glucose + alpha-D-Glucose 6-phosphate <=> UDP + alpha,alpha'-Trehalose 6-phosphate (R02737, EC 2.4.1.15). Catalysed by trehalose 6-phosphate synthase: RradSPS_0264.
alpha,alpha'-Trehalose 6-phosphate <=> alpha,alpha-Trehalose. alpha,alpha'-Trehalose 6-phosphate + H2O <=> alpha,alpha-Trehalose + Orthophosphate (R02778, EC 3.1.3.12). Catalysed by trehalose 6-phosphate phosphatase: RradSPS_0265, RradSPS_3037.
Cellobiose <=> D-Glucose. Cellobiose + H2O <=> 2 D-Glucose (R00306, EC 3.2.1.21). Catalysed by beta-glucosidase: RradSPS_1822.
Cellodextrin <=> Cellobiose. Cellodextrin + (n-2) H2O <=> (n-2) D-Glucose + Cellobiose (R02887, EC 3.2.1.21). Catalysed by beta-glucosidase: RradSPS_1822.
beta-D-Glucoside <=> D-Glucose. beta-D-Glucoside + H2O <=> D-Glucose + ROH (R03527, EC 3.2.1.21). Catalysed by beta-glucosidase: RradSPS_1822.
2,5-Dioxopentanoate <=> 2-Oxoglutarate. 2,5-Dioxopentanoate + NAD+ + H2O <=> 2-Oxoglutarate + NADH + H+ (R11768, EC 1.2.1.-). Catalysed by alpha-ketoglutaric semialdehyde dehydrogenase: RradSPS_0315.
3-Dehydro-L-gulonate <=> 3-Dehydro-L-gulonate 6-phosphate. 3-Dehydro-L-gulonate + ATP <=> 3-Dehydro-L-gulonate 6-phosphate + ADP (R07127, EC 2.7.1.53). Catalysed by L-xylulokinase: RradSPS_2478, RradSPS_3026.
L-Xylulose <=> L-Xylulose 5-phosphate. ATP + L-Xylulose <=> ADP + L-Xylulose 5-phosphate (R01901, EC 2.7.1.53). Catalysed by L-xylulokinase: RradSPS_2478, RradSPS_3026.
(Indol-3-yl)acetamide <=> Indole-3-acetate. (Indol-3-yl)acetamide + H2O <=> Indole-3-acetate + Ammonia (R03096, EC 3.5.1.4). Catalysed by amidase: RradSPS_0079, RradSPS_0954, RradSPS_1676.
3,4-Dihydroxyphenylacetaldehyde <=> 3,4-Dihydroxyphenylacetate. 3,4-Dihydroxyphenylacetaldehyde + NAD+ + H2O <=> 3,4-Dihydroxyphenylacetate + NADH + H+ (R03300, EC 1.2.1.39). Catalysed by phenylacetaldehyde dehydrogenase: RradSPS_1677.
Formylanthranilate <=> Anthranilate. Formylanthranilate + H2O <=> Formate + Anthranilate (R00988, EC 3.5.1.9). Catalysed by arylformamidase: RradSPS_0555.
Nicotinate D-ribonucleotide <=> Nicotinate. Nicotinate D-ribonucleotide + Diphosphate + ADP + Orthophosphate <=> Nicotinate + 5-Phospho-alpha-D-ribose 1-diphosphate + ATP + H2O + H+ (R01724, EC 6.3.4.21). Catalysed by nicotinate phosphoribosyltransferase: RradSPS_1244.
Nicotinate D-ribonucleotide <=> Deamino-NAD+. Deamino-NAD+ + H2O <=> AMP + Nicotinate D-ribonucleotide (R03004, EC 3.6.1.22). Catalysed by NAD+ diphosphatase: RradSPS_2069.
Nicotinate D-ribonucleotide <=> Nicotinate D-ribonucleoside. Nicotinate D-ribonucleotide + H2O <=> Nicotinate D-ribonucleoside + Orthophosphate (R03346, EC 3.1.3.5). Catalysed by 5'-nucleotidase: RradSPS_2984; 5'/3'-nucleotidase: RradSPS_0501.
Nicotinate D-ribonucleoside <=> Nicotinate. Nicotinate D-ribonucleoside + Orthophosphate <=> Nicotinate + alpha-D-Ribose 1-phosphate + H+ (R02295, EC 2.4.2.1). Catalysed by purine-nucleoside phosphorylase: RradSPS_2243.
NAD+ <=> NADP+. ATP + NAD+ <=> ADP + NADP+ (R00104, EC 2.7.1.23). Catalysed by NAD+ kinase: RradSPS_1460.
NAD+ <=> Nicotinamide. NAD+ + Histone N6-acetyl-L-lysine + H2O <=> Nicotinamide + Histone-L-lysine + O-Acetyl-ADP-ribose + H+ (R10633, EC 2.3.1.286). Catalysed by NAD-dependent protein deacetylase/lipoamidase: RradSPS_1336.
NAD+ <=> Nicotinamide. NAD+ + Protein N6-acetyl-L-lysine + H2O <=> Nicotinamide + Protein lysine + O-Acetyl-ADP-ribose + H+ (R10634, EC 2.3.1.286). Catalysed by NAD-dependent protein deacetylase/lipoamidase: RradSPS_1336.
NAD+ <=> NADP+. NADPH + NAD+ + H+ <=> NADP+ + NADH + H+ (R13176, EC 7.1.1.1). Catalysed by proton-translocating NAD(P)+ transhydrogenase subunit alpha: RradSPS_0300, RradSPS_0301; proton-translocating NAD(P)+ transhydrogenase subunit beta: RradSPS_0299.
dGDP <=> dGTP. dGTP + Pyruvate <=> dGDP + Phosphoenolpyruvate (R01858, EC 2.7.1.40). Catalysed by pyruvate kinase: RradSPS_0800.
dGDP <=> dGMP. ATP + dGMP <=> ADP + dGDP (R02090, EC 2.7.4.8). Catalysed by guanylate kinase: RradSPS_1480.
dCDP <=> dCMP. ATP + dCMP <=> ADP + dCDP (R01665, EC 2.7.4.25). Catalysed by CMP/dCMP kinase: RradSPS_1446.
4-Methyl-2-oxopentanoate <=> L-Leucine. L-Leucine + H2O + NAD+ <=> 4-Methyl-2-oxopentanoate + Ammonia + NADH + H+ (R01088, EC 1.4.1.9). Catalysed by leucine dehydrogenase: RradSPS_0446.
Links Enzyme N6-(lipoyl)lysine + 4-Methyl-2-oxopentanoate and [Dihydrolipoyllysine-residue (2-methylpropanoyl)transferase] S-(3-methylbutanoyl)dihydrolipoyllysine. 4-Methyl-2-oxopentanoate + Enzyme N6-(lipoyl)lysine <=> [Dihydrolipoyllysine-residue (2-methylpropanoyl)transferase] S-(3-methylbutanoyl)dihydrolipoyllysine + CO2 (R01702, EC 1.2.4.4). Catalysed by 2-oxoisovalerate dehydrogenase E1 component subunit alpha: RradSPS_0429; 2-oxoisovalerate dehydrogenase E1 component subunit beta: RradSPS_0430; 2-oxoisovalerate dehydrogenase E1 component: RradSPS_2475.
L-Alanine <=> Pyruvate. L-Alanine + NAD+ + H2O <=> Pyruvate + Ammonia + NADH + H+ (R00396, EC 1.4.1.1). Catalysed by alanine dehydrogenase: RradSPS_0342, RradSPS_1451, RradSPS_2820, RradSPS_2965.
L-Alanine <=> D-Alanine (R00401, EC 5.1.1.1). Catalysed by alanine racemase: RradSPS_0681.
2,3-Dihydroxytoluene <=> 2-Hydroxy-6-keto-2,4-heptadienoate. 2,3-Dihydroxytoluene + Oxygen <=> 2-Hydroxy-6-keto-2,4-heptadienoate (R04089, EC 1.13.11.2). Catalysed by catechol 2,3-dioxygenase: RradSPS_0598.
Formate <=> CO2. Formate + NAD+ <=> H+ + CO2 + NADH (R00519, EC 1.17.1.9). Catalysed by formate dehydrogenase major subunit: RradSPS_2571, RradSPS_2572; formate dehydrogenase iron-sulfur subunit: RradSPS_2569.
4-Guanidinobutanamide <=> 4-Guanidinobutanoate. 4-Guanidinobutanamide + H2O <=> 4-Guanidinobutanoate + Ammonia (R03180, EC 3.5.1.4). Catalysed by amidase: RradSPS_0079, RradSPS_0954, RradSPS_1676.
D-Arginine <=> 5-Guanidino-2-oxopentanoate. D-Arginine + H2O + Oxygen <=> 5-Guanidino-2-oxopentanoate + Ammonia + Hydrogen peroxide (R02923, EC 1.4.3.3). Catalysed by D-amino-acid oxidase: RradSPS_2517.
4-Guanidinobutanal <=> 4-Guanidinobutanoate. 4-Guanidinobutanal + NAD+ + H2O <=> 4-Guanidinobutanoate + NADH + H+ (R03177, EC 1.2.1.54). Catalysed by 4-guanidinobutyraldehyde dehydrogenase / NAD-dependent aldehyde dehydrogenase: RradSPS_2074.
Indole <=> L-Tryptophan. L-Serine + Indole <=> L-Tryptophan + H2O (R00674, EC 4.2.1.20). Catalysed by tryptophan synthase alpha chain: RradSPS_1871; tryptophan synthase beta chain: RradSPS_1872; tryptophan synthase beta chain: RradSPS_0179.
Pyridoxal phosphate <=> Pyridoxamine phosphate. Pyridoxamine phosphate + H2O + Oxygen <=> Pyridoxal phosphate + Ammonia + Hydrogen peroxide (R00277, EC 1.4.3.5). Catalysed by pyridoxamine 5'-phosphate oxidase: RradSPS_2066.
Pyridoxamine phosphate <=> Pyridoxamine. ATP + Pyridoxamine <=> ADP + Pyridoxamine phosphate (R02493, EC 2.7.1.35). Catalysed by pyridoxine kinase: RradSPS_2235.
D-Gluconic acid <=> 6-Phospho-D-gluconate. ATP + D-Gluconic acid <=> ADP + 6-Phospho-D-gluconate (R01737, EC 2.7.1.12). Catalysed by gluconokinase: RradSPS_1616.
O-Phospho-L-serine <=> L-Cysteine. O-Phospho-L-serine + Hydrogen sulfide <=> L-Cysteine + Orthophosphate (R07274, EC 2.5.1.47). Catalysed by cysteine synthase: RradSPS_2747.
Thiamine <=> 5-(2-Hydroxyethyl)-4-methylthiazole + 4-Amino-5-hydroxymethyl-2-methylpyrimidine. Thiamine + H2O <=> 4-Amino-5-hydroxymethyl-2-methylpyrimidine + 5-(2-Hydroxyethyl)-4-methylthiazole + H+ (R02133, EC 3.5.99.2). Catalysed by thiaminase (transcriptional activator TenA): RradSPS_0582, RradSPS_2426.
N-Formyl-4-amino-5-aminomethyl-2-methylpyrimidine <=> 4-Amino-5-aminomethyl-2-methylpyrimidine. N-Formyl-4-amino-5-aminomethyl-2-methylpyrimidine + H2O <=> 4-Amino-5-aminomethyl-2-methylpyrimidine + Formate (R11313, EC 3.5.1.-). Catalysed by formylaminopyrimidine deformylase / aminopyrimidine aminohydrolase: RradSPS_0583.
4-Amino-5-aminomethyl-2-methylpyrimidine <=> 4-Amino-5-hydroxymethyl-2-methylpyrimidine. 4-Amino-5-aminomethyl-2-methylpyrimidine + H2O <=> 4-Amino-5-hydroxymethyl-2-methylpyrimidine + Ammonia (R09993, EC 3.5.99.2, 3.5.99.-). Catalysed by thiaminase (transcriptional activator TenA): RradSPS_0582, RradSPS_2426; formylaminopyrimidine deformylase / aminopyrimidine aminohydrolase: RradSPS_0583.
Thymine <=> Thymidine. Thymidine + Orthophosphate <=> Thymine + 2-Deoxy-D-ribose 1-phosphate (R01570, EC 2.4.2.4). Catalysed by thymidine phosphorylase: RradSPS_2242.
Thymidine <=> dTMP. ATP + Thymidine <=> ADP + dTMP (R01567, EC 2.7.1.21). Catalysed by thymidine kinase: RradSPS_2250.
dTTP <=> dTMP. dTTP + H2O <=> dTMP + Diphosphate (R11323, EC 3.6.1.-). Catalysed by nucleoside triphosphate pyrophosphatase: RradSPS_1540.
Thymidine <=> dTMP. dTMP + H2O <=> Thymidine + Orthophosphate (R01569, EC 3.1.3.5). Catalysed by 5'-nucleotidase: RradSPS_2984; 5'/3'-nucleotidase: RradSPS_0501.
3-Hydroxypimeloyl-CoA <=> 3-Oxopimeloyl-CoA. 3-Hydroxypimeloyl-CoA + NAD+ <=> 3-Oxopimeloyl-CoA + NADH + H+ (R05305, EC 1.1.1.35). Catalysed by 3-hydroxyacyl-CoA dehydrogenase: RradSPS_1839.
3-Oxopimeloyl-CoA <=> Glutaryl-CoA. 3-Oxopimeloyl-CoA + CoA <=> Glutaryl-CoA + Acetyl-CoA (R05586, EC 2.3.1.16). Catalysed by acetyl-CoA acyltransferase: RradSPS_1838, RradSPS_2105.
Biotin <=> Biotinyl-5'-AMP. ATP + Biotin <=> Diphosphate + Biotinyl-5'-AMP (R01074, EC 6.3.4.15). Catalysed by BirA family transcriptional regulator, biotin operon repressor / biotin---[acetyl-CoA-carboxylase] ligase: RradSPS_0470.
Biotinyl-5'-AMP <=> Holo-[carboxylase]. Biotinyl-5'-AMP + Apo-[carboxylase] <=> AMP + Holo-[carboxylase] (R05145, EC 6.3.4.15). Catalysed by BirA family transcriptional regulator, biotin operon repressor / biotin---[acetyl-CoA-carboxylase] ligase: RradSPS_0470.
Allantoate <=> (S)-Ureidoglycine. Allantoate + H2O <=> (S)-Ureidoglycine + Ammonia + CO2 (R02423, EC 3.5.3.9). Catalysed by allantoate deiminase: RradSPS_1307.
HCO3- <=> CO2. HCO3- + H+ <=> CO2 + H2O (R10092, EC 4.2.1.1). Catalysed by carbonic anhydrase: RradSPS_0609.
alpha-Maltose 1-phosphate <=> Amylose. alpha-Maltose 1-phosphate + Amylose(n) <=> Orthophosphate + Amylose(n+2) (R09994, EC 2.4.99.16). Catalysed by starch synthase (maltosyl-transferring): RradSPS_0191.
Starch <=> Dextrin. Starch <=> Dextrin + Maltose (R02112, EC 3.2.1.1). Catalysed by maltose alpha-D-glucosyltransferase / alpha-amylase: RradSPS_0192.
Maltodextrin <=> Maltose. Maltodextrin + H2O <=> Maltose (R11262, EC 3.2.1.1). Catalysed by maltose alpha-D-glucosyltransferase / alpha-amylase: RradSPS_0192.
Maltose <=> D-Glucose. Maltose + H2O <=> 2 D-Glucose (R00028, EC 3.2.1.20). Catalysed by alpha-glucosidase: RradSPS_0198, RradSPS_1829, RradSPS_1885.
Maltose <=> alpha,alpha-Trehalose (R01557, EC 5.4.99.16). Catalysed by maltose alpha-D-glucosyltransferase / alpha-amylase: RradSPS_0192.
Maltose <=> D-Glucose. Amylose + n D-Glucose <=> n Maltose (R05196, EC 2.4.1.25). Catalysed by 4-alpha-glucanotransferase: RradSPS_0087.
S-Adenosyl-L-homocysteine <=> S-Inosyl-L-homocysteine. S-Adenosyl-L-homocysteine + H2O <=> S-Inosyl-L-homocysteine + Ammonia (R00193, EC 3.5.4.28). Catalysed by 5-methylthioadenosine/S-adenosylhomocysteine deaminase: RradSPS_1708, RradSPS_2728.
4a-Hydroxytetrahydrobiopterin <=> Dihydrobiopterin. 4a-Hydroxytetrahydrobiopterin <=> Dihydrobiopterin + H2O (R04734, EC 4.2.1.96). Catalysed by 4a-hydroxytetrahydrobiopterin dehydratase: RradSPS_1816.
O-Acetyl-L-serine <=> S-Sulfo-L-cysteine. O-Acetyl-L-serine + Thiosulfate <=> S-Sulfo-L-cysteine + Acetate (R03132, EC 2.5.1.144). Catalysed by S-sulfo-L-cysteine synthase (O-acetyl-L-serine-dependent): RradSPS_2141.
Naringenin <=> Naringenin 7-O-beta-D-glucoside. Naringenin 7-O-beta-D-glucoside + H2O <=> Naringenin + beta-D-Glucose (R13081, EC 3.2.1.21). Catalysed by beta-glucosidase: RradSPS_1822.
Tyramine <=> 4-Hydroxyphenylacetaldehyde. Tyramine + H2O + Oxygen <=> 4-Hydroxyphenylacetaldehyde + Ammonia + Hydrogen peroxide (R02382, EC 1.4.3.21). Catalysed by primary-amine oxidase: RradSPS_0331, RradSPS_3071.
1,3-Diaminopropane <=> 3-Aminopropanal. 1,3-Diaminopropane + Oxygen + H2O <=> 3-Aminopropanal + Ammonia + Hydrogen peroxide (R03139, EC 1.4.3.21). Catalysed by primary-amine oxidase: RradSPS_0331, RradSPS_3071.
(S)-4-Hydroxymandelonitrile <=> Dhurrin. Dhurrin + H2O <=> (S)-4-Hydroxymandelonitrile + beta-D-Glucose (R10035, EC 3.2.1.21). Catalysed by beta-glucosidase: RradSPS_1822.
3-Dehydrosphinganine <=> Oxidized ceramide. 3-Dehydrosphinganine + Acyl-CoA <=> Oxidized ceramide + CoA (R13552, EC 2.3.1.-). Catalysed by bacterial ceramide synthase: RradSPS_2788.
Formaldehyde <=> Formate. Formaldehyde + NAD+ + H2O <=> Formate + NADH + H+ (R00604, EC 1.2.1.46). Catalysed by glutathione-independent formaldehyde dehydrogenase: RradSPS_2573.
Formaldehyde <=> Formate. 2 Formaldehyde + H2O <=> Formate + Methanol (R00614, EC 1.2.98.1). Catalysed by formaldehyde dismutase / methanol dehydrogenase: RradSPS_2629.
S-(Hydroxymethyl)glutathione <=> S-Formylglutathione. S-(Hydroxymethyl)glutathione + NAD+ <=> S-Formylglutathione + NADH + H+ (R06983, EC 1.1.1.284). Catalysed by S-(hydroxymethyl)glutathione dehydrogenase / alcohol dehydrogenase: RradSPS_1982.
S-Formylglutathione <=> Formate. S-Formylglutathione + H2O <=> Formate + Glutathione (R00527, EC 3.1.2.12). Catalysed by S-formylglutathione hydrolase: RradSPS_1983.
Methyl acetate <=> Acetate. Methyl acetate + H2O <=> Acetate + Methanol (R10705, EC 3.1.1.114). Catalysed by methyl acetate hydrolase: RradSPS_1683.
Molybdoenzyme molybdenum cofactor <=> Guanylyl molybdenum cofactor. Molybdoenzyme molybdenum cofactor + GTP <=> Guanylyl molybdenum cofactor + Diphosphate (R11581, EC 2.7.7.77). Catalysed by molybdenum cofactor guanylyltransferase: RradSPS_1234.
Ureidoacrylate <=> Aminoacrylate. Ureidoacrylate + H2O <=> Aminoacrylate + Carbamate (R09980, EC 3.5.1.110). Catalysed by ureidoacrylate peracid hydrolase: RradSPS_3055.
Dopamine <=> 3,4-Dihydroxyphenylacetaldehyde. Dopamine + H2O + Oxygen <=> 3,4-Dihydroxyphenylacetaldehyde + Ammonia + Hydrogen peroxide (R04300, EC 1.4.3.21). Catalysed by primary-amine oxidase: RradSPS_0331, RradSPS_3071.
5-Oxoproline <=> L-Glutamate. ATP + 5-Oxoproline + 2 H2O <=> ADP + Orthophosphate + L-Glutamate (R00251, EC 3.5.2.9). Catalysed by 5-oxoprolinase (ATP-hydrolysing) subunit A: RradSPS_0921.
Propanoate <=> Propanoyl-CoA. ATP + Propanoate + CoA <=> AMP + Diphosphate + Propanoyl-CoA (R00925, EC 6.2.1.1, 6.2.1.17). Catalysed by acetyl-CoA synthetase: RradSPS_0746; propionyl-CoA synthetase: RradSPS_1624.
D-Tagatose 6-phosphate <=> D-Tagatose 1,6-bisphosphate. D-Tagatose 6-phosphate + ATP <=> D-Tagatose 1,6-bisphosphate + ADP (R03236, EC 2.7.1.11). Catalysed by 6-phosphofructokinase 1: RradSPS_1632; ATP-dependent phosphofructokinase / diphosphate-dependent phosphofructokinase: RradSPS_1865.
D-Tagatose 6-phosphate <=> D-Tagatose 1,6-bisphosphate. CTP + D-Tagatose 6-phosphate <=> CDP + D-Tagatose 1,6-bisphosphate (R03237, EC 2.7.1.11). Catalysed by 6-phosphofructokinase 1: RradSPS_1632.
D-Tagatose 6-phosphate <=> D-Tagatose 1,6-bisphosphate. UTP + D-Tagatose 6-phosphate <=> UDP + D-Tagatose 1,6-bisphosphate (R03238, EC 2.7.1.11). Catalysed by 6-phosphofructokinase 1: RradSPS_1632.
D-Tagatose 6-phosphate <=> D-Tagatose 1,6-bisphosphate. ITP + D-Tagatose 6-phosphate <=> IDP + D-Tagatose 1,6-bisphosphate (R03239, EC 2.7.1.11). Catalysed by 6-phosphofructokinase 1: RradSPS_1632.
myo-Inositol 4-phosphate <=> myo-Inositol. myo-Inositol 4-phosphate + H2O <=> myo-Inositol + Orthophosphate (R01186, EC 3.1.3.25). Catalysed by myo-inositol-1(or 4)-monophosphatase: RradSPS_0505.
Glycerone <=> Glycerone phosphate. Phosphoenolpyruvate + Glycerone <=> Pyruvate + Glycerone phosphate (R01012, EC 2.7.1.121). Catalysed by phosphoenolpyruvate---glycerone phosphotransferase subunit DhaK: RradSPS_1024; phosphoenolpyruvate---glycerone phosphotransferase subunit DhaL: RradSPS_1026; phosphoenolpyruvate---glycerone phosphotransferase subunit DhaM: RradSPS_1027.
Glycerone <=> Glycerol. Glycerol + NAD+ <=> Glycerone + NADH + H+ (R01034, EC 1.1.1.6). Catalysed by glycerol dehydrogenase: RradSPS_1733.
4-Aminobutyraldehyde <=> 4-Aminobutanoate. 4-Aminobutyraldehyde + NAD+ + H2O <=> 4-Aminobutanoate + NADH + H+ (R02549, EC 1.2.1.-). Catalysed by 4-guanidinobutyraldehyde dehydrogenase / NAD-dependent aldehyde dehydrogenase: RradSPS_2074.
N-Methylputrescine <=> 1-Methylpyrrolinium. N-Methylputrescine + Oxygen + H+ <=> 1-Methylpyrrolinium + Hydrogen peroxide + Ammonia (R04027, EC 1.4.3.21). Catalysed by primary-amine oxidase: RradSPS_0331, RradSPS_3071.
Putrescine <=> N-Acetylputrescine. Acetyl-CoA + Putrescine <=> CoA + N-Acetylputrescine (R01154, EC 2.3.1.57). Catalysed by diamine N-acetyltransferase: RradSPS_2327.
5-Hydroxy-N-formylkynurenine <=> 5-Hydroxykynurenine. 5-Hydroxy-N-formylkynurenine + H2O <=> 5-Hydroxykynurenine + Formate (R04911, EC 3.5.1.9). Catalysed by arylformamidase: RradSPS_0555.
3,4-Dihydroxymandelaldehyde <=> 3,4-Dihydroxyphenylethyleneglycol. 3,4-Dihydroxyphenylethyleneglycol + NAD+ <=> 3,4-Dihydroxymandelaldehyde + NADH + H+ (R04880, EC 1.1.1.1). Catalysed by S-(hydroxymethyl)glutathione dehydrogenase / alcohol dehydrogenase: RradSPS_1982; alcohol dehydrogenase, propanol-preferring: RradSPS_2495, RradSPS_3060.
N-Methylhydantoin <=> N-Carbamoylsarcosine. ATP + N-Methylhydantoin + 2 H2O <=> ADP + Orthophosphate + N-Carbamoylsarcosine (R03187, EC 3.5.2.14). Catalysed by N-methylhydantoinase A: RradSPS_1620, RradSPS_2486; N-methylhydantoinase B: RradSPS_1619, RradSPS_2485.

Name of this pathway: Metabolic pathways - Rubrobacter radiotolerans
KEGG pathway rrd01100
